# Mannose type O-glycan biosynthesis - Sphingomonas sp. MS122
KEGG pathway spms00515
Organism: Sphingomonas sp. MS122 (Prokaryotes > Bacteria > Alphaproteobacteria > Sphingomonas)
Genes are placed on KEGG's reference pathway by orthology. The organism may not use every step.
Only part of this genome's gene assignments is listed here.
Class: Metabolism > Glycan biosynthesis and metabolism

## Reactions
* Dolichyl phosphate D-mannose + [Protein]-L-serine => (Man)1 (Ser/Thr)1. Dolichyl phosphate D-mannose + [Protein]-L-serine <=> Dolichyl phosphate + G13027 (R07620, EC 2.4.1.109). Catalysed by dolichyl-phosphate-mannose-protein mannosyltransferase: ACO227_10035.
